KBase model GCF_001008165.2: genome-scale metabolic model of Croceibacterium atlanticum

The model has 1049 reactions, 993 metabolites and 662 genes. Metabolites by compartment: cytosol 926, extracellular space 67.
The model file names no subsystems; reactions are grouped by the subsystem or pathway that their identifiers have in BiGG, VMH, KEGG or MetaCyc, so a group may be only a fragment of its pathway.

Subsystems (reactions, genes):
- Reactions with no subsystem: 199, 194
- Glycerophospholipid metabolism: 90, 12
- Exchange and demand reactions: 68, 0
- Transport: 40, 33
- Purine metabolism: 36, 29
- Pyrimidine metabolism: 32, 27
- Fatty acid biosynthesis: 29, 24
- Valine, leucine and isoleucine degradation: 25, 19
- Arginine and proline metabolism: 23, 24
- Glycolysis / Gluconeogenesis: 21, 34
- Porphyrin and chlorophyll metabolism: 21, 14
- Glycine, serine and threonine metabolism: 20, 29
- Phenylalanine, tyrosine and tryptophan biosynthesis: 19, 17
- Transport, Inner Membrane: 19, 8
- Lipopolysaccharide biosynthesis: 18, 0
- Fatty acid elongation: 17, 5
- Cysteine and methionine metabolism: 15, 14
- Ubiquinone and other terpenoid-quinone biosynthesis: 15, 10
- Alanine, aspartate and glutamate metabolism: 14, 17
- Folate biosynthesis: 13, 8
- Terpenoid backbone biosynthesis: 12, 6
- Glyoxylate and dicarboxylate metabolism: 12, 17
- Citrate cycle (TCA cycle): 11, 10
- Pantothenate and CoA biosynthesis: 11, 11
- Histidine metabolism: 11, 18
- Pentose phosphate pathway: 11, 12
- Pyruvate metabolism: 11, 15
- Lipopolysaccharide Biosynthesis / Recycling: 10, 0
- Oxidative Phosphorylation: 9, 18
- Riboflavin metabolism: 9, 6
- Nicotinate and nicotinamide metabolism: 9, 9
- Valine, leucine and isoleucine biosynthesis: 9, 8
- Lysine biosynthesis: 9, 7
- Amino sugar and nucleotide sugar metabolism: 9, 7
- Vitamin B6 metabolism: 8, 6
- One carbon pool by folate: 8, 7
- Peptidoglycan biosynthesis: 7, 4
- Phenylalanine metabolism: 6, 5
- Streptomycin biosynthesis: 6, 3
- Glutathione metabolism: 5, 8
- Pentose and glucuronate interconversions: 5, 6
- Thiamine metabolism: 5, 4
- Inorganic Ion Transport and Metabolism: 5, 11
- Propanoate metabolism: 5, 5
- Cofactor and Prosthetic Group Biosynthesis: 4, 6
- Benzoate degradation: 4, 4
- Fatty Acid Degradation: 4, 6
- Fructose and mannose metabolism: 4, 5
- beta-Alanine metabolism: 4, 10
- Carotenoid biosynthesis: 3, 1
- Transport, extracellular: 3, 2
- Taurine and hypotaurine metabolism: 3, 9
- Sulfur metabolism: 3, 2
- D-Glutamine and D-glutamate metabolism: 3, 4
- Naphthalene degradation: 3, 2
- Glycerolipid metabolism: 3, 13
- Cysteine Metabolism: 2, 4
- Tyrosine metabolism: 2, 2
- Transport, Vacuolar: 2, 2
- Inositol phosphate metabolism: 2, 2
- Methane metabolism: 2, 4
- Carbon fixation in photosynthetic organisms: 2, 4
- Galactose metabolism: 2, 3
- superpathway of chorismate metabolism: 2, 1
- Lysine degradation: 2, 1
- Citric Acid Cycle: 2, 4
- adenosylcobalamin biosynthesis II (aerobic): 2, 2
- D-Alanine metabolism: 2, 1
- aerobic respiration I (cytochrome c): 2, 5
- Synthesis and degradation of ketone bodies: 2, 3
- long-chain fatty acid activation: 2, 3
- Valine, leucine, and isoleucine metabolism: 2, 2
- Lipid A-core biosynthesis (E. coli K-12): 2, 0
- (aminomethyl)phosphonate degradation: 1, 1
- Polycyclic aromatic hydrocarbon degradation: 1, 2
- Purine and Pyrimidine Biosynthesis: 1, 1
- Cyanoamino acid metabolism: 1, 1
- catechol degradation to beta-ketoadipate: 1, 1
- superpathway of phospholipid biosynthesis I (bacteria): 1, 2
- Peptidoglycan Metabolism: 1, 1
- superoxide radicals degradation: 1, 3
- Nitrogen metabolism: 1, 2
- Starch and sucrose metabolism: 1, 1
- Dioxin degradation: 1, 2
- Oxidoreduction of electron transfer metabolites: 1, 14
- rubber biosynthesis: 1, 1
- glycerol degradation V: 1, 1
- ATP biosynthesis: 1, 6
- Butanoate metabolism: 1, 3
- superpathway of methylglyoxal degradation: 1, 2
- acetoin degradation: 1, 1
- Methionine and cysteine metabolism: 1, 1
- L-valine degradation I: 1, 1
- Central Metabolism: 1, 2
- Carbon fixation pathways in prokaryotes: 1, 4
- superpathway of cytosolic glycolysis (plants), pyruvate dehydrogenase and TCA cycle: 1, 3
- trehalose biosynthesis I: 1, 2
- Nucleotide Metabolism: 1, 1
- Aminobenzoate degradation: 1, 1
- superpathway of histidine, purine, and pyrimidine biosynthesis: 1, 1
- Transport, Outer Membrane Porin: 1, 3
- Respiration: 1, 1
- pentose phosphate pathway (oxidative branch) I: 1, 1
- Fatty acid activation: 1, 3
- Threonine and Lysine Metabolism: 1, 0
- Lipids: 1, 0
- Teichoic acid biosynthesis: 1, 0
- superpathway of (Kdo)2-lipid A biosynthesis: 1, 0
- Fatty acid synthesis: 1, 0
- L-lysine biosynthesis I: 1, 0

Biomass reaction GramNegativeBiomass auto biomass: 35.5403 H2O + 40.1102 ATP + 0.00309647 NAD + 0.00309647 NADP + 0.00309647 CoA + 0.00309647 FAD + 0.00309647 Pyridoxal phosphate + 0.00309647 S-Adenosyl-L-methionine + 0.219088 L-Glutamate + 0.00309647 Heme + 0.00309647 Mn2+ + 0.50987 Glycine + 0.00309647 Zn2+ + 0.427934 L-Alanine + 0.135407 GTP + 0.285438 L-Lysine + 0.200831 L-Aspartate + 0.00309647 GSH + 0.00309647 Sulfate + 0.246697 L-Arginine + 0.0841036 CTP + 0.219088 L-Glutamine + 0.179456 L-Serine + 0.00309647 TPP + 0.00309647 Cu2+ + 0.127801 L-Methionine + 0.0908319 UTP + 0.00309647 Ca2+ + 0.0472019 L-Tryptophan + 0.154519 L-Phenylalanine + 0.120677 L-Tyrosine + 0.0761465 L-Cysteine + 0.00309647 Tetrahydrofolate + 0.00309647 Cl- + 0.375389 L-Leucine + 0.0122063 dATP + 0.00309647 Putrescine + 0.0792636 L-Histidine + 0.184355 L-Proline + 0.200831 L-Asparagine + 0.00309647 Co2+ + 0.352233 L-Valine + 0.211073 L-Threonine + 0.00309647 Calomide + 0.00309647 10-Formyltetrahydrofolate + 0.00309647 K+ + 0.00309647 Riboflavin + 0.0198312 dGTP + 0.00309647 Mg + 0.00309647 Spermidine + 0.241799 L-Isoleucine + 0.00309647 5-Methyltetrahydrofolate + 0.0198312 dCTP + 0.0122063 TTP + 0.00309647 Siroheme + 0.0250106 Bactoprenyl diphosphate + 0.00309647 Fe2+ + 0.00309647 fe3 + 0.00309647 ACP + 0.00309647 2-Demethylmenaquinone 8 + 0.0250106 core oligosaccharide lipid A + 0.00309647 Menaquinone 8 + 0.010648 phosphatidylethanolamine dioctadecanoyl + 0.010648 Phosphatidylglycerol dioctadecanoyl + 0.00309647 Ubiquinone-8 + 0.0250106 Peptidoglycan polymer (n subunits) + 0.010648 Diisoheptadecanoylphosphatidylethanolamine + 0.010648 Dianteisoheptadecanoylphosphatidylethanolamine + 0.010648 Diisoheptadecanoylphosphatidylglycerol + 0.010648 Dianteisoheptadecanoylphosphatidylglycerol + 0.010648 Stearoylcardiolipin (B. subtilis) + 0.010648 Isoheptadecanoylcardiolipin (B. subtilis) + 0.010648 Anteisoheptadecanoylcardiolipin (B. subtilis) + Protein biosynthesis + DNA replication + RNA transcription => 40 ADP + 39.9969 Phosphate + 0.484593 PPi + 40 H+ + 0.00309647 Dimethylbenzimidazole + 0.00309647 Cobinamide + Biomass + 0.00309647 apo-ACP + 0.0250106 Peptidoglycan polymer (n-1 subunits)